pyrimidine deoxyribonucleosides degradation in an organism or community that the file does not name
Subsystem of SRR22360815_bin.18 (ParkinsonLab/Chicken_microbiome), a genome-scale metabolic model of an organism or community that the file does not name. It holds 9 reactions and 1 gene.
The model file names no subsystems; reactions are grouped by the subsystem or pathway that their identifiers have in BiGG, VMH, KEGG or MetaCyc, so a group may be only a fragment of its pathway.

1. thymidine:phosphate deoxy-alpha-D-ribosyltransferase (rxn01146_c0), EC 2.4.2.2, 2.4.2.4
   Phosphate + Thymidine <-> Thymine + deoxyribose-1-phosphate  (cytosol)
   Genes: k141_108357_633_1790
   KEGG R01570; MetaNetX MNXR104887

2. Deoxyguanosine:orthophosphate ribosyltransferase (rxn01446_c0), EC 2.4.2.2, 2.4.2.4
   Phosphate + Deoxyguanosine <-> deoxyribose-1-phosphate + Guanine  (cytosol)
   Genes: k141_108357_633_1790
   KEGG R01969; MetaNetX MNXR103346

3. deoxyuridine:orthophosphate 2-deoxy-D-ribosyltransferase (rxn01799_c0), EC 2.4.2.2, 2.4.2.4
   Phosphate + Deoxyuridine <-> deoxyribose-1-phosphate + Uracil  (cytosol)
   Genes: k141_108357_633_1790
   KEGG R02484; MetaNetX MNXR97818

4. Uridine:phosphate alpha-D-ribosyltransferase (rxn01366_c0), EC 2.4.2.2, 2.4.2.3
   Phosphate + Uridine <-> Ribose 1-phosphate + Uracil  (cytosol)
   Genes: k141_108357_633_1790
   KEGG R01876; MetaNetX MNXR103377

5. Cytidine:orthophosphate alpha-D-ribosyltransferase (rxn01648_c0), EC 2.4.2.3, 2.4.2.2
   Phosphate + Cytidine <-> Ribose 1-phosphate + Cytosine  (cytosol)
   Genes: k141_108357_633_1790
   KEGG R02296; MetaNetX MNXR103376

6. Deoxyinosine:orthophosphate ribosyltransferase (rxn01985_c0), EC 2.4.2.2, 2.4.2.4
   Phosphate + Deoxyinosine <-> deoxyribose-1-phosphate + HYXN  (cytosol)
   Genes: k141_108357_633_1790
   KEGG R02748; MetaNetX MNXR103348

7. 5-fluorodeoxyuridine:phosphate deoxy-alpha-D-ribosyltransferase (rxn11758_c0), EC 2.4.2.2, 2.4.2.4
   deoxyribose-1-phosphate + 5-FU <-> Phosphate + Floxuridine  (cytosol)
   Genes: k141_108357_633_1790
   KEGG R08230; MetaNetX MNXR111791

8. Pyrimidine-nucleoside:orthophosphate alpha-D-ribosyltransferase (rxn01650_c0), EC 2.4.2.3, 2.4.2.2
   Phosphate + N-D-Ribosylpyrimidine -> H+ + Ribose 1-phosphate + Pyrimidine  (cytosol)
   Genes: k141_108357_633_1790
   KEGG R02298; MetaNetX MNXR107431

9. 5'-deoxy-5-fluorouridine:phosphate deoxy-alpha-D-ribosyltransferase (rxn11750_c0), EC 2.4.2.2, 2.4.2.4
   Phosphate + Doxifluridine <-> 5-FU + 5-Deoxyribose-1-phosphate  (cytosol)
   Genes: k141_108357_633_1790
   KEGG R08222; MetaNetX MNXR111786